MIT1002_intersection_SEED_model (C-CoMP-STC/GEM-mit1002): Thiamine metabolism
Organism: Alteromonas macleodii
3 reactions and 3 genes.
The model file names no subsystems; reactions are grouped by the subsystem or pathway that their identifiers have in BiGG, VMH, KEGG or MetaCyc, so a group may be only a fragment of its pathway.

reaction | equation | compartment | EC | gene rule | PMID
rxn03909_c0: 1-Deoxy-D-xylulose-5-phosphate pyruvate-lyase (carboxylating) | Pyruvate + H+ + Glyceraldehyde3-phosphate => CO2 + 1-deoxy-D-xylulose5-phosphate | cytosol_0 | 2.2.1.7 | MIT1002_02693 | -
rxn01538_c0: ATP:thiamine phosphotransferase | ATP + Thiamin => ADP + H+ + Thiamine phosphate | cytosol_0 | 2.7.1.89 | MIT1002_01175 | -
rxn00438_c0: ATP:thiamin-phosphate phosphotransferase | ATP + H+ + Thiamine phosphate => ADP + TPP | cytosol_0 | 2.7.4.16 | MIT1002_02695 | -